One subsystem of AGORA2 Enterococcus faecium UAA724, a genome-scale metabolic model of Enterococcus faecium UAA724, version 2.01: 101 reactions and 6 genes.

reaction | equation | compartment | EC | gene rule | PMID
2-methylpropionyl-ACPmalonyl-[acyl-carrier-protein] C-acyltransferase (decarboxylating) | 2-methylpropionyl-ACP,isobutyryl-ACP + proton + Malonyl-[acyl-carrier protein] -> 4-methyl-3-oxo-pentanoyl-ACP + acyl carrier protein + Carbon dioxide | cytosol | 2.3.1.41 | SKI_RS16170 and SKI_RS16190 | -
4-methyl-3-oxo-pentanoyl-ACPNADP+ oxidoreductase | 4-methyl-3-oxo-pentanoyl-ACP + proton + Nicotinamide adenine dinucleotide phosphate - reduced <-> 4-methyl-3-hydroxy-pentanoyl-ACP + Nicotinamide adenine dinucleotide phosphate | cytosol | 1.1.1.100 | SKI_RS04465 or SKI_RS16185 | -
3-methylbutanoyl-ACPmalonyl-[acyl-carrier-protein] C-acyltransferase (decarboxylating) | 3-methylbutanoyl-ACP,isovaleryl-ACP + proton + Malonyl-[acyl-carrier protein] -> 5-methyl-3-oxo-hexanoyl-ACP + acyl carrier protein + Carbon dioxide | cytosol | 2.3.1.41 | SKI_RS16190 and SKI_RS16170 | -
5-methyl-3-oxo-hexanoyl-ACPNADP+ oxidoreductase | 5-methyl-3-oxo-hexanoyl-ACP + proton + Nicotinamide adenine dinucleotide phosphate - reduced <-> 5-methyl-3-hydroxy-hexanoyl-ACP + Nicotinamide adenine dinucleotide phosphate | cytosol | 1.1.1.100 | SKI_RS04465 or SKI_RS16185 | -
5-methyl-3-hydroxy-hexanoyl-ACP hydro-lyase | 5-methyl-3-hydroxy-hexanoyl-ACP -> 5-methyl-trans-hex-2-enoyl-ACP + Water | cytosol | 4.2.1.59 | - | -
5-methyl-trans-hex-2-enoyl-ACPNAD+ oxidoreductase (A-specific) | 5-methyl-trans-hex-2-enoyl-ACP + proton + Nicotinamide adenine dinucleotide - reduced -> 5-methyl-hexanoyl-ACP + Nicotinamide adenine dinucleotide | cytosol | 1.3.1.9 | SKI_RS09970 | -
5-methyl-hexanoyl-ACPmalonyl-[acyl-carrier-protein] C-acyltransferase (decarboxylating) | 5-methyl-hexanoyl-ACP + proton + Malonyl-[acyl-carrier protein] -> 7-methyl-3-oxo-octanoyl-ACP + acyl carrier protein + Carbon dioxide | cytosol | 2.3.1.41 | SKI_RS16190 and SKI_RS16170 | -
7-methyl-3-oxo-octanoyl-ACPNADP+ oxidoreductase | 7-methyl-3-oxo-octanoyl-ACP + proton + Nicotinamide adenine dinucleotide phosphate - reduced <-> 7-methyl-3-hydroxy-octanoyl-ACP + Nicotinamide adenine dinucleotide phosphate | cytosol | 1.1.1.100 | SKI_RS16185 or SKI_RS04465 | -
7-methyl-3-hydroxy-octanoyl-ACP hydro-lyase | 7-methyl-3-hydroxy-octanoyl-ACP -> 7-methyl-trans-oct-2-enoyl-ACP + Water | cytosol | 4.2.1.59 | - | -
7-methyl-trans-oct-2-enoyl-ACPNAD+ oxidoreductase (A-specific) | 7-methyl-trans-oct-2-enoyl-ACP + proton + Nicotinamide adenine dinucleotide - reduced -> 7-methyl-octanoyl-ACP + Nicotinamide adenine dinucleotide | cytosol | 1.3.1.9 | SKI_RS09970 | -
7-methyl-octanoyl-ACPmalonyl-[acyl-carrier-protein] C-acyltransferase (decarboxylating) | 7-methyl-octanoyl-ACP + proton + Malonyl-[acyl-carrier protein] -> 9-methyl-3-oxo-decanoyl-ACP + acyl carrier protein + Carbon dioxide | cytosol | 2.3.1.41 | SKI_RS16170 and SKI_RS16190 | -
9-methyl-3-oxo-decanoyl-ACPNADP+ oxidoreductase | 9-methyl-3-oxo-decanoyl-ACP + proton + Nicotinamide adenine dinucleotide phosphate - reduced <-> 9-methyl-3-hydroxy-decanoyl-ACP + Nicotinamide adenine dinucleotide phosphate | cytosol | 1.1.1.100 | SKI_RS16185 or SKI_RS04465 | -
9-methyl-3-hydroxy-decanoyl-ACP hydro-lyase | 9-methyl-3-hydroxy-decanoyl-ACP -> 9-methyl-trans-dec-2-enoyl-ACP + Water | cytosol | 4.2.1.59 | - | -
9-methyl-trans-dec-2-enoyl-ACPNAD+ oxidoreductase (A-specific) | 9-methyl-trans-dec-2-enoyl-ACP + proton + Nicotinamide adenine dinucleotide - reduced -> 9-methyl-decanoyl-ACP + Nicotinamide adenine dinucleotide | cytosol | 1.3.1.9 | SKI_RS09970 | -
9-methyl-decanoyl-ACPmalonyl-[acyl-carrier-protein] C-acyltransferase (decarboxylating) | 9-methyl-decanoyl-ACP + proton + Malonyl-[acyl-carrier protein] -> 11-methyl-3-oxo-dodecanoyl-ACP + acyl carrier protein + Carbon dioxide | cytosol | 2.3.1.41 | SKI_RS16190 and SKI_RS16170 | -
11-methyl-3-oxo-dodecanoyl-ACPNADP+ oxidoreductase | 11-methyl-3-oxo-dodecanoyl-ACP + proton + Nicotinamide adenine dinucleotide phosphate - reduced <-> 11-methyl-3-hydroxy-dodecanoyl-ACP + Nicotinamide adenine dinucleotide phosphate | cytosol | 1.1.1.100 | SKI_RS16185 or SKI_RS04465 | -
11-methyl-3-hydroxy-dodecanoyl-ACP hydro-lyase | 11-methyl-3-hydroxy-dodecanoyl-ACP -> 11-methyl-trans-dodec-2-enoyl-ACP + Water | cytosol | 4.2.1.59 | - | -
11-methyl-trans-dodec-2-enoyl-ACPNAD+ oxidoreductase (A-specific) | 11-methyl-trans-dodec-2-enoyl-ACP + proton + Nicotinamide adenine dinucleotide - reduced -> 11-methyl-dodecanoyl-ACP + Nicotinamide adenine dinucleotide | cytosol | 1.3.1.9 | SKI_RS09970 | -
11-methyl-dodecanoyl-ACPmalonyl-[acyl-carrier-protein] C-acyltransferase (decarboxylating) | 11-methyl-dodecanoyl-ACP + proton + Malonyl-[acyl-carrier protein] -> 13-methyl-3-oxo-tetra-decanoyl-ACP + acyl carrier protein + Carbon dioxide | cytosol | 2.3.1.41 | SKI_RS16190 and SKI_RS16170 | -
13-methyl-3-oxo-tetra-decanoyl-ACPNADP+ oxidoreductase | 13-methyl-3-oxo-tetra-decanoyl-ACP + proton + Nicotinamide adenine dinucleotide phosphate - reduced <-> 13-methyl-3-hydroxy-tetra-decanoyl-ACP + Nicotinamide adenine dinucleotide phosphate | cytosol | 1.1.1.100 | SKI_RS16185 or SKI_RS04465 | -
13-methyl-3-hydroxy-tetra-decanoyl-ACP hydro-lyase | 13-methyl-3-hydroxy-tetra-decanoyl-ACP -> 13-methyl-trans-tetra-dec-2-enoyl-ACP + Water | cytosol | 4.2.1.59 | - | -
13-methyl-trans-tetra-dec-2-enoyl-ACPNAD+ oxidoreductase (A-specific) | 13-methyl-trans-tetra-dec-2-enoyl-ACP + proton + Nicotinamide adenine dinucleotide - reduced -> 13-methyl-tetra-decanoyl-ACP + Nicotinamide adenine dinucleotide | cytosol | 1.3.1.9 | SKI_RS09970 | -
13-methyl-tetra-decanoyl-ACPmalonyl-[acyl-carrier-protein] C-acyltransferase (decarboxylating) | 13-methyl-tetra-decanoyl-ACP + proton + Malonyl-[acyl-carrier protein] -> 15-methyl-3-oxo-hexa-decanoyl-ACP + acyl carrier protein + Carbon dioxide | cytosol | 2.3.1.41 | SKI_RS16190 and SKI_RS16170 | -
15-methyl-3-oxo-hexa-decanoyl-ACPNADP+ oxidoreductase | 15-methyl-3-oxo-hexa-decanoyl-ACP + proton + Nicotinamide adenine dinucleotide phosphate - reduced <-> 15-methyl-3-hydroxy-hexa-decanoyl-ACP + Nicotinamide adenine dinucleotide phosphate | cytosol | 1.1.1.100 | SKI_RS16185 or SKI_RS04465 | -
15-methyl-3-hydroxy-hexa-decanoyl-ACP hydro-lyase | 15-methyl-3-hydroxy-hexa-decanoyl-ACP -> 15-methyl-trans-hexa-dec-2-enoyl-ACP + Water | cytosol | 4.2.1.59 | - | -
15-methyl-trans-hexa-dec-2-enoyl-ACPNAD+ oxidoreductase (A-specific) | 15-methyl-trans-hexa-dec-2-enoyl-ACP + proton + Nicotinamide adenine dinucleotide - reduced -> 15-methyl-hexa-decanoyl-ACP + Nicotinamide adenine dinucleotide | cytosol | 1.3.1.9 | SKI_RS09970 | -
4-methyl-3-oxo-hexanoyl-ACPmalonyl-[acyl-carrier-protein] C-acyltransferase (decarboxylating) | 2-methylbutanoyl-ACP,2-methylbutyryl-ACP + proton + Malonyl-[acyl-carrier protein] -> 4-methyl-3-oxo-hexanoyl-ACP + acyl carrier protein + Carbon dioxide | cytosol | 2.3.1.41 | SKI_RS16190 and SKI_RS16170 | -
4-methyl-3-oxo-hexanoyl-ACPNADP+ oxidoreductase | 4-methyl-3-oxo-hexanoyl-ACP + proton + Nicotinamide adenine dinucleotide phosphate - reduced <-> 4-methyl-3-hydroxy-hexanoyl-ACP + Nicotinamide adenine dinucleotide phosphate | cytosol | 1.1.1.100 | SKI_RS04465 or SKI_RS16185 | -
4-methyl-3-hydroxy-hexanoyl-ACP hydro-lyase | 4-methyl-3-hydroxy-hexanoyl-ACP -> 4-methyl-trans-hex-2-enoyl-ACP + Water | cytosol | 4.2.1.59 | - | -
4-methyl-trans-hex-2-enoyl-ACPNAD+ oxidoreductase (A-specific) | 4-methyl-trans-hex-2-enoyl-ACP + proton + Nicotinamide adenine dinucleotide - reduced -> 4-methyl-hexanoyl-ACP + Nicotinamide adenine dinucleotide | cytosol | 1.3.1.9 | SKI_RS09970 | -
4-methyl-hexanoyl-ACPmalonyl-[acyl-carrier-protein] C-acyltransferase (decarboxylating) | 4-methyl-hexanoyl-ACP + proton + Malonyl-[acyl-carrier protein] -> 6-methyl-3-oxo-octanoyl-ACP + acyl carrier protein + Carbon dioxide | cytosol | 2.3.1.41 | SKI_RS16170 and SKI_RS16190 | -
6-methyl-3-oxo-octanoyl-ACPNADP+ oxidoreductase | 6-methyl-3-oxo-octanoyl-ACP + proton + Nicotinamide adenine dinucleotide phosphate - reduced <-> 6-methyl-3-hydroxy-octanoyl-ACP + Nicotinamide adenine dinucleotide phosphate | cytosol | 1.1.1.100 | SKI_RS04465 or SKI_RS16185 | -
6-methyl-3-hydroxy-octanoyl-ACP hydro-lyase | 6-methyl-3-hydroxy-octanoyl-ACP -> 6-methyl-trans-oct-2-enoyl-ACP + Water | cytosol | 4.2.1.59 | - | -
6-methyl-trans-oct-2-enoyl-ACPNAD+ oxidoreductase (A-specific) | 6-methyl-trans-oct-2-enoyl-ACP + proton + Nicotinamide adenine dinucleotide - reduced -> 6-methyl-octanoyl-ACP + Nicotinamide adenine dinucleotide | cytosol | 1.3.1.9 | SKI_RS09970 | -
6-methyl-octanoyl-ACPmalonyl-[acyl-carrier-protein] C-acyltransferase (decarboxylating) | 6-methyl-octanoyl-ACP + proton + Malonyl-[acyl-carrier protein] -> 8-methyl-3-oxo-decanoyl-ACP + acyl carrier protein + Carbon dioxide | cytosol | 2.3.1.41 | SKI_RS16190 and SKI_RS16170 | -
8-methyl-3-oxo-decanoyl-ACPNADP+ oxidoreductase | 8-methyl-3-oxo-decanoyl-ACP + proton + Nicotinamide adenine dinucleotide phosphate - reduced <-> 8-methyl-3-hydroxy-decanoyl-ACP + Nicotinamide adenine dinucleotide phosphate | cytosol | 1.1.1.100 | SKI_RS16185 or SKI_RS04465 | -
8-methyl-3-hydroxy-decanoyl-ACP hydro-lyase | 8-methyl-3-hydroxy-decanoyl-ACP -> 8-methyl-trans-dec-2-enoyl-ACP + Water | cytosol | 4.2.1.59 | - | -
8-methyl-trans-dec-2-enoyl-ACPNAD+ oxidoreductase (A-specific) | 8-methyl-trans-dec-2-enoyl-ACP + proton + Nicotinamide adenine dinucleotide - reduced -> 8-methyl-decanoyl-ACP + Nicotinamide adenine dinucleotide | cytosol | 1.3.1.9 | SKI_RS09970 | -
8-methyl-decanoyl-ACPmalonyl-[acyl-carrier-protein] C-acyltransferase (decarboxylating) | 8-methyl-decanoyl-ACP + proton + Malonyl-[acyl-carrier protein] -> 10-methyl-3-oxo-dodecanoyl-ACP + acyl carrier protein + Carbon dioxide | cytosol | 2.3.1.41 | SKI_RS16170 and SKI_RS16190 | -
10-methyl-3-oxo-dodecanoyl-ACPNADP+ oxidoreductase | 10-methyl-3-oxo-dodecanoyl-ACP + proton + Nicotinamide adenine dinucleotide phosphate - reduced <-> 10-methyl-3-hydroxy-dodecanoyl-ACP + Nicotinamide adenine dinucleotide phosphate | cytosol | 1.1.1.100 | SKI_RS04465 or SKI_RS16185 | -
10-methyl-3-hydroxy-dodecanoyl-ACP hydro-lyase | 10-methyl-3-hydroxy-dodecanoyl-ACP -> 10-methyl-trans-dodec-2-enoyl-ACP + Water | cytosol | 4.2.1.59 | - | -
10-methyl-trans-dodec-2-enoyl-ACPNAD+ oxidoreductase (A-specific) | 10-methyl-trans-dodec-2-enoyl-ACP + proton + Nicotinamide adenine dinucleotide - reduced -> 10-methyl-dodecanoyl-ACP + Nicotinamide adenine dinucleotide | cytosol | 1.3.1.9 | SKI_RS09970 | -
10-methyl-dodecanoyl-ACPmalonyl-[acyl-carrier-protein] C-acyltransferase (decarboxylating) | 10-methyl-dodecanoyl-ACP + proton + Malonyl-[acyl-carrier protein] -> 12-methyl-3-oxo-tetra-decanoyl-ACP + acyl carrier protein + Carbon dioxide | cytosol | 2.3.1.41 | SKI_RS16190 and SKI_RS16170 | -
12-methyl-3-oxo-tetra-decanoyl-ACPNADP+ oxidoreductase | 12-methyl-3-oxo-tetra-decanoyl-ACP + proton + Nicotinamide adenine dinucleotide phosphate - reduced <-> 12-methyl-3-hydroxy-tetra-decanoyl-ACP + Nicotinamide adenine dinucleotide phosphate | cytosol | 1.1.1.100 | SKI_RS16185 or SKI_RS04465 | -
12-methyl-3-hydroxy-tetra-decanoyl-ACP hydro-lyase | 12-methyl-3-hydroxy-tetra-decanoyl-ACP -> 12-methyl-trans-tetra-dec-2-enoyl-ACP + Water | cytosol | 4.2.1.59 | - | -
12-methyl-trans-tetra-dec-2-enoyl-ACPNAD+ oxidoreductase (A-specific) | 12-methyl-trans-tetra-dec-2-enoyl-ACP + proton + Nicotinamide adenine dinucleotide - reduced -> 12-methyl-tetra-decanoyl-ACP + Nicotinamide adenine dinucleotide | cytosol | 1.3.1.9 | SKI_RS09970 | -
12-methyl-tetra-decanoyl-ACPmalonyl-[acyl-carrier-protein] C-acyltransferase (decarboxylating) | 12-methyl-tetra-decanoyl-ACP + proton + Malonyl-[acyl-carrier protein] -> 14-methyl-3-oxo-hexa-decanoyl-ACP + acyl carrier protein + Carbon dioxide | cytosol | 2.3.1.41 | SKI_RS16170 and SKI_RS16190 | -
14-methyl-3-oxo-hexa-decanoyl-ACPNADP+ oxidoreductase | 14-methyl-3-oxo-hexa-decanoyl-ACP + proton + Nicotinamide adenine dinucleotide phosphate - reduced <-> 14-methyl-3-hydroxy-hexa-decanoyl-ACP + Nicotinamide adenine dinucleotide phosphate | cytosol | 1.1.1.100 | SKI_RS16185 or SKI_RS04465 | -
14-methyl-3-hydroxy-hexa-decanoyl-ACP hydro-lyase | 14-methyl-3-hydroxy-hexa-decanoyl-ACP -> 14-methyl-trans-hexa-dec-2-enoyl-ACP + Water | cytosol | 4.2.1.59 | - | -
14-methyl-trans-hexa-dec-2-enoyl-ACPNAD+ oxidoreductase (A-specific) | 14-methyl-trans-hexa-dec-2-enoyl-ACP + proton + Nicotinamide adenine dinucleotide - reduced -> 14-methyl-hexa-decanoyl-ACP + Nicotinamide adenine dinucleotide | cytosol | 1.3.1.9 | SKI_RS09970 | -
enoyl-[acyl-carrier-protein] reductase (NADH) (n-C10:0) | proton + Nicotinamide adenine dinucleotide - reduced + trans-Dec-2-enoyl-[acyl-carrier protein] -> Decanoyl-ACP (n-C10:0ACP) + Nicotinamide adenine dinucleotide | cytosol | 1.3.1.9 | SKI_RS09970 | -
3-oxoacyl-[acyl-carrier-protein] synthase (n-C12:0) | Decanoyl-ACP (n-C10:0ACP) + proton + Malonyl-[acyl-carrier protein] -> 3-Oxododecanoyl-[acyl-carrier protein] + acyl carrier protein + Carbon dioxide | cytosol | 2.3.1.41 | SKI_RS16190 and SKI_RS16170 | -
3-oxoacyl-[acyl-carrier-protein] reductase (n-C12:0) | 3-Oxododecanoyl-[acyl-carrier protein] + proton + Nicotinamide adenine dinucleotide phosphate - reduced <-> (R)-3-Hydroxydodecanoyl-[acyl-carrier protein] + Nicotinamide adenine dinucleotide phosphate | cytosol | 1.1.1.100 | SKI_RS04465 or SKI_RS16185 | -
10-methyl-trans-undec-2-enoyl-ACPNAD+ oxidoreductase (A-specific) | 10-methyl-trans-undec-2-enoyl-ACP + proton + Nicotinamide adenine dinucleotide - reduced -> 10-methyl-undecanoyl-ACP + Nicotinamide adenine dinucleotide | cytosol | 1.3.1.9 | SKI_RS09970 | -
10-methyl-undecanoyl-ACPmalonyl-[acyl-carrier-protein] C-acyltransferase (decarboxylating) | 10-methyl-undecanoyl-ACP + proton + Malonyl-[acyl-carrier protein] -> 12-methyl-3-oxo-tridecanoyl-ACP + acyl carrier protein + Carbon dioxide | cytosol | 2.3.1.41 | SKI_RS16170 and SKI_RS16190 | -
12-methyl-3-oxo-tridecanoyl-ACPNADP+ oxidoreductase | 12-methyl-3-oxo-tridecanoyl-ACP + proton + Nicotinamide adenine dinucleotide phosphate - reduced <-> 12-methyl-3-hydroxy-tridecanoyl-ACP + Nicotinamide adenine dinucleotide phosphate | cytosol | 1.1.1.100 | SKI_RS04465 or SKI_RS16185 | -
enoyl-[acyl-carrier-protein] reductase (NADH) (n-C12:0) | proton + Nicotinamide adenine dinucleotide - reduced + trans-Dodec-2-enoyl-[acyl-carrier protein] -> Dodecanoyl-ACP (n-C12:0ACP) + Nicotinamide adenine dinucleotide | cytosol | 1.3.1.9 | SKI_RS09970 | -
3-oxoacyl-[acyl-carrier-protein] synthase (n-C14:0) | Dodecanoyl-ACP (n-C12:0ACP) + proton + Malonyl-[acyl-carrier protein] -> 3-Oxotetradecanoyl-[acyl-carrier protein] + acyl carrier protein + Carbon dioxide | cytosol | 2.3.1.41 | SKI_RS16170 and SKI_RS16190 | -
3-oxoacyl-[acyl-carrier-protein] reductase (n-C14:0) | 3-Oxotetradecanoyl-[acyl-carrier protein] + proton + Nicotinamide adenine dinucleotide phosphate - reduced <-> (R)-3-Hydroxytetradecanoyl-[acyl-carrier protein] + Nicotinamide adenine dinucleotide phosphate | cytosol | 1.1.1.100 | SKI_RS04465 or SKI_RS16185 | -
12-methyl-trans-tridec-2-enoyl-ACPNAD+ oxidoreductase (A-specific) | 12-methyl-trans-tridec-2-enoyl-ACP + proton + Nicotinamide adenine dinucleotide - reduced -> 12-methyl-tridecanoyl-ACP + Nicotinamide adenine dinucleotide | cytosol | 1.3.1.9 | SKI_RS09970 | -
12-methyl-tridecanoyl-ACPmalonyl-[acyl-carrier-protein] C-acyltransferase (decarboxylating) | 12-methyl-tridecanoyl-ACP + proton + Malonyl-[acyl-carrier protein] -> 14-methyl-3-oxo-pentadecanoyl-ACP + acyl carrier protein + Carbon dioxide | cytosol | 2.3.1.41 | SKI_RS16170 and SKI_RS16190 | -
14-methyl-3-oxo-pentadecanoyl-ACPNADP+ oxidoreductase | 14-methyl-3-oxo-pentadecanoyl-ACP + proton + Nicotinamide adenine dinucleotide phosphate - reduced <-> 14-methyl-3-hydroxy-pentadecanoyl-ACP + Nicotinamide adenine dinucleotide phosphate | cytosol | 1.1.1.100 | SKI_RS04465 or SKI_RS16185 | -
enoyl-[acyl-carrier-protein] reductase (NADH) (n-C14:0) | proton + Nicotinamide adenine dinucleotide - reduced + trans-Tetradec-2-enoyl-[acyl-carrier protein] -> Myristoyl-ACP (n-C14:0ACP) + Nicotinamide adenine dinucleotide | cytosol | 1.3.1.9 | SKI_RS09970 | -
3-oxoacyl-[acyl-carrier-protein] synthase (n-C16:0) | proton + Malonyl-[acyl-carrier protein] + Myristoyl-ACP (n-C14:0ACP) -> 3-Oxohexadecanoyl-[acyl-carrier protein] + acyl carrier protein + Carbon dioxide | cytosol | 2.3.1.41 | SKI_RS16170 and SKI_RS16190 | -
3-oxoacyl-[acyl-carrier-protein] reductase (n-C16:0) | 3-Oxohexadecanoyl-[acyl-carrier protein] + proton + Nicotinamide adenine dinucleotide phosphate - reduced <-> R-3-hydroxypalmitoyl-[acyl-carrier protein] + Nicotinamide adenine dinucleotide phosphate | cytosol | 1.1.1.100 | SKI_RS16185 or SKI_RS04465 | -
14-methyl-trans-pentadec-2-enoyl-ACPNAD+ oxidoreductase (A-specific) | 14-methyl-trans-pentadec-2-enoyl-ACP + proton + Nicotinamide adenine dinucleotide - reduced -> 14-methyl-pentadecanoyl-ACP + Nicotinamide adenine dinucleotide | cytosol | 1.3.1.9 | SKI_RS09970 | -
enoyl-[acyl-carrier-protein] reductase (NADH) (n-C16:0) | proton + Nicotinamide adenine dinucleotide - reduced + trans-Hexadec-2-enoyl-[acyl-carrier protein] -> Nicotinamide adenine dinucleotide + Palmitoyl-ACP (n-C16:0ACP) | cytosol | 1.3.1.9 | SKI_RS09970 | -
3-oxoacyl-[acyl-carrier-protein] synthase (n-C18:0) | proton + Malonyl-[acyl-carrier protein] + Palmitoyl-ACP (n-C16:0ACP) -> 3-Oxooctadecanoyl-[acyl-carrier protein] + acyl carrier protein + Carbon dioxide | cytosol | 2.3.1.41 | SKI_RS16170 and SKI_RS16190 | -
3-oxoacyl-[acyl-carrier-protein] reductase (n-C18:0) | 3-Oxooctadecanoyl-[acyl-carrier protein] + proton + Nicotinamide adenine dinucleotide phosphate - reduced <-> (R)-3-Hydroxyoctadecanoyl-[acyl-carrier protein] + Nicotinamide adenine dinucleotide phosphate | cytosol | 1.1.1.100 | SKI_RS16185 or SKI_RS04465 | -
enoyl-[acyl-carrier-protein] reductase (NADH) (n-C18:0) | proton + Nicotinamide adenine dinucleotide - reduced + trans-octadec-2-enoyl-[acyl-carrier protein] -> Nicotinamide adenine dinucleotide + Octadecanoyl-ACP (n-C18:0ACP) | cytosol | 1.3.1.9 | SKI_RS09970 | -
enoyl-[acyl-carrier-protein] reductase (NADH) (n-C4:0) | But-2-enoyl-[acyl-carrier protein] + proton + Nicotinamide adenine dinucleotide - reduced -> Butyryl-ACP (n-C4:0ACP) + Nicotinamide adenine dinucleotide | cytosol | 1.3.1.9 | SKI_RS09970 | -
3-oxoacyl-[acyl-carrier-protein] synthase (n-C6:0) | Butyryl-ACP (n-C4:0ACP) + proton + Malonyl-[acyl-carrier protein] -> 3-Oxohexanoyl-[acyl-carrier protein] + acyl carrier protein + Carbon dioxide | cytosol | 2.3.1.41 | SKI_RS16190 and SKI_RS16170 | -
3-oxoacyl-[acyl-carrier-protein] reductase (n-C6:0) | 3-Oxohexanoyl-[acyl-carrier protein] + proton + Nicotinamide adenine dinucleotide phosphate - reduced <-> (R)-3-Hydroxyhexanoyl-[acyl-carrier protein] + Nicotinamide adenine dinucleotide phosphate | cytosol | 1.1.1.100 | SKI_RS16185 or SKI_RS04465 | -
4-methyl-trans-pent-2-enoyl-ACPNAD+ oxidoreductase (A-specific) | 4-methyl-trans-pent-2-enoyl-ACP + proton + Nicotinamide adenine dinucleotide - reduced -> 4-methyl-pentanoyl-ACP + Nicotinamide adenine dinucleotide | cytosol | 1.3.1.9 | SKI_RS09970 | -
4-methyl-pentanoyl-ACPmalonyl-[acyl-carrier-protein] C-acyltransferase (decarboxylating) | 4-methyl-pentanoyl-ACP + proton + Malonyl-[acyl-carrier protein] -> 6-methyl-3-oxo-heptanoyl-ACP + acyl carrier protein + Carbon dioxide | cytosol | 2.3.1.41 | SKI_RS16190 and SKI_RS16170 | -
6-methyl-3-oxo-heptanoyl-ACPNADP+ oxidoreductase | 6-methyl-3-oxo-heptanoyl-ACP + proton + Nicotinamide adenine dinucleotide phosphate - reduced <-> 6-methyl-3-hydroxy-heptanoyl-ACP + Nicotinamide adenine dinucleotide phosphate | cytosol | 1.1.1.100 | SKI_RS04465 or SKI_RS16185 | -
enoyl-[acyl-carrier-protein] reductase (NADH) (n-C6:0) | proton + Nicotinamide adenine dinucleotide - reduced + trans-Hex-2-enoyl-[acyl-carrier protein] -> Hexanoyl-ACP (n-C6:0ACP) + Nicotinamide adenine dinucleotide | cytosol | 1.3.1.9 | SKI_RS09970 | -
3-oxoacyl-[acyl-carrier-protein] synthase (n-C8:0) | proton + Hexanoyl-ACP (n-C6:0ACP) + Malonyl-[acyl-carrier protein] -> 3-Oxooctanoyl-[acyl-carrier protein] + acyl carrier protein + Carbon dioxide | cytosol | 2.3.1.41 | SKI_RS16170 and SKI_RS16190 | -
3-oxoacyl-[acyl-carrier-protein] reductase (n-C8:0) | 3-Oxooctanoyl-[acyl-carrier protein] + proton + Nicotinamide adenine dinucleotide phosphate - reduced <-> (R)-3-Hydroxyoctanoyl-[acyl-carrier protein] + Nicotinamide adenine dinucleotide phosphate | cytosol | 1.1.1.100 | SKI_RS04465 or SKI_RS16185 | -
6-methyl-trans-hept-2-enoyl-ACPNAD+ oxidoreductase (A-specific) | 6-methyl-trans-hept-2-enoyl-ACP + proton + Nicotinamide adenine dinucleotide - reduced -> 6-methyl-heptanoyl-ACP + Nicotinamide adenine dinucleotide | cytosol | 1.3.1.9 | SKI_RS09970 | -
6-methyl-heptanoyl-ACPmalonyl-[acyl-carrier-protein] C-acyltransferase (decarboxylating) | 6-methyl-heptanoyl-ACP + proton + Malonyl-[acyl-carrier protein] -> 8-methyl-3-oxo-nonanoyl-ACP + acyl carrier protein + Carbon dioxide | cytosol | 2.3.1.41 | SKI_RS16170 and SKI_RS16190 | -
8-methyl-3-oxo-nonanoyl-ACPNADP+ oxidoreductase | 8-methyl-3-oxo-nonanoyl-ACP + proton + Nicotinamide adenine dinucleotide phosphate - reduced <-> 8-methyl-3-hydroxy-nonanoyl-ACP + Nicotinamide adenine dinucleotide phosphate | cytosol | 1.1.1.100 | SKI_RS16185 or SKI_RS04465 | -
enoyl-[acyl-carrier-protein] reductase (NADH) (n-C8:0) | proton + Nicotinamide adenine dinucleotide - reduced + trans-Oct-2-enoyl-[acyl-carrier protein] -> Nicotinamide adenine dinucleotide + Octanoyl-ACP (n-C8:0ACP) | cytosol | 1.3.1.9 | SKI_RS09970 | -
3-oxoacyl-[acyl-carrier-protein] synthase (n-C10:0) | proton + Malonyl-[acyl-carrier protein] + Octanoyl-ACP (n-C8:0ACP) -> 3-Oxodecanoyl-[acyl-carrier protein] + acyl carrier protein + Carbon dioxide | cytosol | 2.3.1.41 | SKI_RS16190 and SKI_RS16170 | -
3-oxoacyl-[acyl-carrier-protein] reductase (n-C10:0) | 3-Oxodecanoyl-[acyl-carrier protein] + proton + Nicotinamide adenine dinucleotide phosphate - reduced <-> (R)-3-Hydroxydecanoyl-[acyl-carrier protein] + Nicotinamide adenine dinucleotide phosphate | cytosol | 1.1.1.100 | SKI_RS16185 or SKI_RS04465 | -
8-methyl-trans-non-2-enoyl-ACPNAD+ oxidoreductase (A-specific) | 8-methyl-trans-non-2-enoyl-ACP + proton + Nicotinamide adenine dinucleotide - reduced -> 8-methyl-nonanoyl-ACP + Nicotinamide adenine dinucleotide | cytosol | 1.3.1.9 | SKI_RS09970 | -
8-methyl-nonanoyl-ACPmalonyl-[acyl-carrier-protein] C-acyltransferase (decarboxylating) | 8-methyl-nonanoyl-ACP + proton + Malonyl-[acyl-carrier protein] -> 10-methyl-3-oxo-undecanoyl-ACP + acyl carrier protein + Carbon dioxide | cytosol | 2.3.1.41 | SKI_RS16170 and SKI_RS16190 | -
10-methyl-3-oxo-undecanoyl-ACPNADP+ oxidoreductase | 10-methyl-3-oxo-undecanoyl-ACP + proton + Nicotinamide adenine dinucleotide phosphate - reduced <-> 10-methyl-3-hydroxy-undecanoyl-ACP + Nicotinamide adenine dinucleotide phosphate | cytosol | 1.1.1.100 | SKI_RS16185 or SKI_RS04465 | -
Fatty-Acid- Coenzyme A Ligase (Tetradecanoate) | ATP + Coenzyme A + tetradecanoate (n-C14:0) -> AMP + Diphosphate + Tetradecanoyl-CoA (n-C14:0CoA) | cytosol | 6.2.1.3 | SKI_RS09460 | -
C160 Fatty Acid Activation | ATP + Coenzyme A + Hexadecanoate (n-C16:0) -> AMP + Palmitoyl-CoA (n-C16:0CoA) + Diphosphate | cytosol | 6.2.1.3 | SKI_RS09460 | -
Fatty-Acid- Coenzyme A Ligase (Hexadecenoate) | ATP + Coenzyme A + Hexadecenoate (n-C16:1) <-> AMP + Hexadecenoyl-CoA (n-C16:1CoA) + Diphosphate | cytosol | - | SKI_RS09460 | -
C180 Fatty Acid Activation | ATP + Coenzyme A + octadecanoate (n-C18:0) -> AMP + Diphosphate + Stearoyl-CoA (n-C18:0CoA) | cytosol | 6.2.1.3 | SKI_RS09460 | -
C181 Fatty Acid Activation | ATP + Coenzyme A + octadecenoate (n-C18:1) -> AMP + Octadecenoyl-CoA (n-C18:1CoA) + Diphosphate | cytosol | 6.2.1.3 | SKI_RS09460 | -
fatty-acid--CoA ligase (ANTEISO15) | ATP + Coenzyme A + Fatty acid (Anteiso-C15:0) <-> fa4coa,Anteiso-C15:0 CoA Anteisopentadecanoyl-CoA + AMP + Diphosphate | cytosol | 6.2.1.3 | SKI_RS09460 | -
fatty-acid--CoA ligase (ANTEISO17) | ATP + Coenzyme A + Fatty acid (Anteiso-C17:0) <-> fa12coa,Anteiso-C17:0 CoA Anteisoheptadecanoyl-CoA + AMP + Diphosphate | cytosol | 6.2.1.3 | SKI_RS09460 | -
fatty-acid--CoA ligase (ISO14) | ATP + Coenzyme A + Fatty acid (Iso-C14:0) <-> AMP + fa1coa,Iso-C14:0 CoA Isotetradecanoyl-CoA + Diphosphate | cytosol | 6.2.1.3 | SKI_RS09460 | -
fatty-acid--CoA ligase (ISO15) | ATP + Coenzyme A + Fatty acid (Iso-C15:0) <-> AMP + fa3coa,Iso-C15:0 CoA Isopentadecanoyl-CoA + Diphosphate | cytosol | 6.2.1.3 | SKI_RS09460 | -
fatty-acid--CoA ligase (ISO16) | ATP + Coenzyme A + Fatty acid (iso-C16:0) <-> AMP + fa6coa,Iso-C16:0 CoA Isohexadecanoyl-CoA + Diphosphate | cytosol | 6.2.1.3 | SKI_RS09460 | -
fatty-acid--CoA ligase (ISO17) | ATP + Coenzyme A + Fatty acid (Iso-C17:0) <-> AMP + fa11coa, Iso-C17:0 CoA Isoheptadecanoyl-CoA + Diphosphate | cytosol | 6.2.1.3 | SKI_RS09460 | -
beta-ketoacyl-ACP synthase | Acetyl-ACP + proton + Malonyl-[acyl-carrier protein] -> acyl carrier protein + Acetoacetyl-ACP + Carbon dioxide | cytosol | 2.3.1.41 | SKI_RS16170 and SKI_RS16190 | -
3-oxoacyl-[acyl-carrier-protein] reductase (n-C4:0) | Acetoacetyl-ACP + proton + Nicotinamide adenine dinucleotide phosphate - reduced <-> (3R)-3-Hydroxyacyl-[acyl-carrier protein] + Nicotinamide adenine dinucleotide phosphate | cytosol | 1.1.1.100 | SKI_RS04465 or SKI_RS16185 | -

Genes: SKI_RS16185, SKI_RS04465, SKI_RS16190, SKI_RS16170, SKI_RS09970, SKI_RS09460

Subsystem: Fatty acid synthesis